L-valine biosynthesis in an organism or community that the file does not name
Subsystem of output_orthofinder_from_HS (PaulineGHG/aucomana), a genome-scale metabolic model of an organism or community that the file does not name. It holds 4 reactions and 9 genes.

1. acetolactate synthase
   H+ + 2 pyruvate -> (S)-2-acetolactate + CO2  (cytosol)
   Genes: (c4596) or (c0096) or (c4595) or (c0095) or (c4690) or (c4691)

2. ketol-acid reductoisomerase
   (S)-2-acetolactate + NADPH + H+ -> (2R)-2,3-dihydroxy-3-methylbutanoate + NADP+  (cytosol)
   Genes: c4696

3. dihydroxy-acid dehydratase
   (2R)-2,3-dihydroxy-3-methylbutanoate -> H2O + 3-methyl-2-oxobutanoate  (cytosol)
   Genes: c4693

4. branched-chain-amino-acid transaminase
   L-valine + 2-oxoglutarate <-> L-glutamate + 3-methyl-2-oxobutanoate  (cytosol)
   Genes: c4692